Reactions with no subsystem in Homo sapiens (part 88 of 100)
Subsystem of ecHuman-GEM-integrated (HanhanXioyoge/ECOMAP), a genome-scale metabolic model of Homo sapiens. It holds 24260 reactions and 1890 genes.

- prot_pool -> prot_Q96T68 in the cytosol. usage_prot_Q96T68, no gene assigned.
- prot_pool -> prot_Q9NRB3 in the cytosol. usage_prot_Q9NRB3, no gene assigned.
- prot_pool -> prot_Q9NPG8 in the cytosol. usage_prot_Q9NPG8, no gene assigned.
- prot_pool -> prot_Q9Y6T7 in the cytosol. usage_prot_Q9Y6T7, no gene assigned.
- prot_pool -> prot_P49914 in the cytosol. usage_prot_P49914, no gene assigned.
- prot_pool -> prot_O43674 in the cytosol. usage_prot_O43674, no gene assigned.
- prot_pool -> prot_Q7Z7M9 in the cytosol. usage_prot_Q7Z7M9, no gene assigned.
- prot_pool -> prot_P07814 in the cytosol. usage_prot_P07814, no gene assigned.
- prot_pool -> prot_Q9NXE4 in the cytosol. usage_prot_Q9NXE4, no gene assigned.
- prot_pool -> prot_O60243 in the cytosol. usage_prot_O60243, no gene assigned.
- prot_pool -> prot_Q9NYU2 in the cytosol. usage_prot_Q9NYU2, no gene assigned.
- prot_pool -> prot_Q05329 in the cytosol. usage_prot_Q05329, no gene assigned.
- prot_pool -> prot_P10599 in the cytosol. usage_prot_P10599, no gene assigned.
- prot_pool -> prot_Q9H4F1 in the cytosol. usage_prot_Q9H4F1, no gene assigned.
- prot_pool -> prot_P05062 in the cytosol. usage_prot_P05062, no gene assigned.
- prot_pool -> prot_Q05932 in the cytosol. usage_prot_Q05932, no gene assigned.
- prot_pool -> prot_Q14032 in the cytosol. usage_prot_Q14032, no gene assigned.
- prot_pool -> prot_O75348 in the cytosol. usage_prot_O75348, no gene assigned.
- prot_pool -> prot_O94777 in the cytosol. usage_prot_O94777, no gene assigned.
- prot_pool -> prot_O60911 in the cytosol. usage_prot_O60911, no gene assigned.
- prot_pool -> prot_Q9GZS1 in the cytosol. usage_prot_Q9GZS1, no gene assigned.
- prot_pool -> prot_Q9UBQ7 in the cytosol. usage_prot_Q9UBQ7, no gene assigned.
- prot_pool -> prot_P30837 in the cytosol. usage_prot_P30837, no gene assigned.
- prot_pool -> prot_P36959 in the cytosol. usage_prot_P36959, no gene assigned.
- prot_pool -> prot_Q9Y694 in the cytosol. usage_prot_Q9Y694, no gene assigned.
- prot_pool -> prot_P04118 in the cytosol. usage_prot_P04118, no gene assigned.
- prot_pool -> prot_O94956 in the cytosol. usage_prot_O94956, no gene assigned.
- prot_pool -> prot_Q92820 in the cytosol. usage_prot_Q92820, no gene assigned.
- prot_pool -> prot_P54710 in the cytosol. usage_prot_P54710, no gene assigned.
- prot_pool -> prot_Q05D32 in the cytosol. usage_prot_Q05D32, no gene assigned.
- prot_pool -> prot_P23677 in the cytosol. usage_prot_P23677, no gene assigned.
- prot_pool -> prot_Q00722 in the cytosol. usage_prot_Q00722, no gene assigned.
- prot_pool -> prot_Q9NRD9 in the cytosol. usage_prot_Q9NRD9, no gene assigned.
- prot_pool -> prot_O43868 in the cytosol. usage_prot_O43868, no gene assigned.
- prot_pool -> prot_P11511 in the cytosol. usage_prot_P11511, no gene assigned.
- prot_pool -> prot_Q6YP21 in the cytosol. usage_prot_Q6YP21, no gene assigned.
- prot_pool -> prot_P11182 in the cytosol. usage_prot_P11182, no gene assigned.
- prot_pool -> prot_Q9C0D9 in the cytosol. usage_prot_Q9C0D9, no gene assigned.
- prot_pool -> prot_P55084 in the cytosol. usage_prot_P55084, no gene assigned.
- prot_pool -> prot_P50053 in the cytosol. usage_prot_P50053, no gene assigned.
- prot_pool -> prot_O60266 in the cytosol. usage_prot_O60266, no gene assigned.
- prot_pool -> prot_Q16678 in the cytosol. usage_prot_Q16678, no gene assigned.
- prot_pool -> prot_Q9Y289 in the cytosol. usage_prot_Q9Y289, no gene assigned.
- prot_pool -> prot_Q9H222 in the cytosol. usage_prot_Q9H222, no gene assigned.
- prot_pool -> prot_Q07837 in the cytosol. usage_prot_Q07837, no gene assigned.
- prot_pool -> prot_P11712 in the cytosol. usage_prot_P11712, no gene assigned.
- prot_pool -> prot_P10632 in the cytosol. usage_prot_P10632, no gene assigned.
- prot_pool -> prot_O95992 in the cytosol. usage_prot_O95992, no gene assigned.
- prot_pool -> prot_P49961 in the cytosol. usage_prot_P49961, no gene assigned.
- prot_pool -> prot_Q9P212 in the cytosol. usage_prot_Q9P212, no gene assigned.
- prot_pool -> prot_P02753 in the cytosol. usage_prot_P02753, no gene assigned.
- prot_pool -> prot_Q06278 in the cytosol. usage_prot_Q06278, no gene assigned.
- prot_pool -> prot_P31939 in the cytosol. usage_prot_P31939, no gene assigned.
- prot_pool -> prot_Q5I0G3 in the cytosol. usage_prot_Q5I0G3, no gene assigned.
- prot_pool -> prot_O75874 in the cytosol. usage_prot_O75874, no gene assigned.
- prot_pool -> prot_O94923 in the cytosol. usage_prot_O94923, no gene assigned.
- prot_pool -> prot_Q96CD2 in the cytosol. usage_prot_Q96CD2, no gene assigned.
- prot_pool -> prot_Q15034 in the cytosol. usage_prot_Q15034, no gene assigned.
- prot_pool -> prot_Q9H3R1 in the cytosol. usage_prot_Q9H3R1, no gene assigned.
- prot_pool -> prot_Q53EU6 in the cytosol. usage_prot_Q53EU6, no gene assigned.
- prot_pool -> prot_O76074 in the cytosol. usage_prot_O76074, no gene assigned.
- prot_pool -> prot_Q02083 in the cytosol. usage_prot_Q02083, no gene assigned.
- prot_pool -> prot_Q9H2U2 in the cytosol. usage_prot_Q9H2U2, no gene assigned.
- prot_pool -> prot_Q16836 in the cytosol. usage_prot_Q16836, no gene assigned.
- prot_pool -> prot_O43252 in the cytosol. usage_prot_O43252, no gene assigned.
- prot_pool -> prot_Q6L9W6 in the cytosol. usage_prot_Q6L9W6, no gene assigned.
- prot_pool -> prot_Q13956 in the cytosol. usage_prot_Q13956, no gene assigned.
- prot_pool -> prot_Q5BKT4 in the cytosol. usage_prot_Q5BKT4, no gene assigned.
- prot_pool -> prot_O75747 in the cytosol. usage_prot_O75747, no gene assigned.
- prot_pool -> prot_Q86YW0 in the cytosol. usage_prot_Q86YW0, no gene assigned.
- prot_pool -> prot_Q9NYB5 in the cytosol. usage_prot_Q9NYB5, no gene assigned.
- prot_pool -> prot_Q9HBU6 in the cytosol. usage_prot_Q9HBU6, no gene assigned.
- prot_pool -> prot_Q16795 in the cytosol. usage_prot_Q16795, no gene assigned.
- prot_pool -> prot_Q969I6 in the cytosol. usage_prot_Q969I6, no gene assigned.
- prot_pool -> prot_Q8IWU9 in the cytosol. usage_prot_Q8IWU9, no gene assigned.
- prot_pool -> prot_Q9UMZ3 in the cytosol. usage_prot_Q9UMZ3, no gene assigned.
- prot_pool -> prot_Q96NU7 in the cytosol. usage_prot_Q96NU7, no gene assigned.
- prot_pool -> prot_Q96GA7 in the cytosol. usage_prot_Q96GA7, no gene assigned.
- prot_pool -> prot_Q96EY8 in the cytosol. usage_prot_Q96EY8, no gene assigned.
- prot_pool -> prot_Q9Y217 in the cytosol. usage_prot_Q9Y217, no gene assigned.
- prot_pool -> prot_P30825 in the cytosol. usage_prot_P30825, no gene assigned.
- prot_pool -> prot_P51687 in the cytosol. usage_prot_P51687, no gene assigned.
- prot_pool -> prot_O75452 in the cytosol. usage_prot_O75452, no gene assigned.
- prot_pool -> prot_Q8N5B7 in the cytosol. usage_prot_Q8N5B7, no gene assigned.
- prot_pool -> prot_Q8NCL4 in the cytosol. usage_prot_Q8NCL4, no gene assigned.
- prot_pool -> prot_Q9Y600 in the cytosol. usage_prot_Q9Y600, no gene assigned.
- prot_pool -> prot_P10768 in the cytosol. usage_prot_P10768, no gene assigned.
- prot_pool -> prot_Q9UPS6 in the cytosol. usage_prot_Q9UPS6, no gene assigned.
- prot_pool -> prot_A5D6W6 in the cytosol. usage_prot_A5D6W6, no gene assigned.
- prot_pool -> prot_Q96NR8 in the cytosol. usage_prot_Q96NR8, no gene assigned.
- prot_pool -> prot_Q96M32 in the cytosol. usage_prot_Q96M32, no gene assigned.
- prot_pool -> prot_Q8NFF2 in the cytosol. usage_prot_Q8NFF2, no gene assigned.
- prot_pool -> prot_P23381 in the cytosol. usage_prot_P23381, no gene assigned.
- prot_pool -> prot_Q9UHW9 in the cytosol. usage_prot_Q9UHW9, no gene assigned.
- prot_pool -> prot_Q00796 in the cytosol. usage_prot_Q00796, no gene assigned.
- prot_pool -> prot_Q9NRD8 in the cytosol. usage_prot_Q9NRD8, no gene assigned.
- prot_pool -> prot_O14975 in the cytosol. usage_prot_O14975, no gene assigned.
- prot_pool -> prot_P19113 in the cytosol. usage_prot_P19113, no gene assigned.
- prot_pool -> prot_O95395 in the cytosol. usage_prot_O95395, no gene assigned.
- prot_pool -> prot_P13804 in the cytosol. usage_prot_P13804, no gene assigned.
- prot_pool -> prot_Q9NTJ4 in the cytosol. usage_prot_Q9NTJ4, no gene assigned.
- prot_pool -> prot_P05108 in the cytosol. usage_prot_P05108, no gene assigned.
- prot_pool -> prot_P04798 in the cytosol. usage_prot_P04798, no gene assigned.
- prot_pool -> prot_P05177 in the cytosol. usage_prot_P05177, no gene assigned.
- prot_pool -> prot_P54098 in the cytosol. usage_prot_P54098, no gene assigned.
- prot_pool -> prot_P12271 in the cytosol. usage_prot_P12271, no gene assigned.
- prot_pool -> prot_Q7Z2Z2 in the cytosol. usage_prot_Q7Z2Z2, no gene assigned.
- prot_pool -> prot_P67812 in the cytosol. usage_prot_P67812, no gene assigned.
- prot_pool -> prot_O15305 in the cytosol. usage_prot_O15305, no gene assigned.
- prot_pool -> prot_P31639 in the cytosol. usage_prot_P31639, no gene assigned.
- prot_pool -> prot_P22695 in the cytosol. usage_prot_P22695, no gene assigned.
- prot_pool -> prot_Q32MK0 in the cytosol. usage_prot_Q32MK0, no gene assigned.
- prot_pool -> prot_Q8NCG5 in the cytosol. usage_prot_Q8NCG5, no gene assigned.
- prot_pool -> prot_P23434 in the cytosol. usage_prot_P23434, no gene assigned.
- prot_pool -> prot_O96000 in the cytosol. usage_prot_O96000, no gene assigned.
- prot_pool -> prot_P34059 in the cytosol. usage_prot_P34059, no gene assigned.
- prot_pool -> prot_Q9H4B8 in the cytosol. usage_prot_Q9H4B8, no gene assigned.
- prot_pool -> prot_P55786 in the cytosol. usage_prot_P55786, no gene assigned.
- prot_pool -> prot_O94911 in the cytosol. usage_prot_O94911, no gene assigned.
- prot_pool -> prot_Q9BUM1 in the cytosol. usage_prot_Q9BUM1, no gene assigned.
- prot_pool -> prot_O14732 in the cytosol. usage_prot_O14732, no gene assigned.
- prot_pool -> prot_Q10472 in the cytosol. usage_prot_Q10472, no gene assigned.
- prot_pool -> prot_Q5FWF5 in the cytosol. usage_prot_Q5FWF5, no gene assigned.
- prot_pool -> prot_Q13336 in the cytosol. usage_prot_Q13336, no gene assigned.
- prot_pool -> prot_Q86YT5 in the cytosol. usage_prot_Q86YT5, no gene assigned.
- prot_pool -> prot_Q96F10 in the cytosol. usage_prot_Q96F10, no gene assigned.
- prot_pool -> prot_Q8WYR1 in the cytosol. usage_prot_Q8WYR1, no gene assigned.
- prot_pool -> prot_O15427 in the cytosol. usage_prot_O15427, no gene assigned.
- prot_pool -> prot_Q9HA64 in the cytosol. usage_prot_Q9HA64, no gene assigned.
- prot_pool -> prot_Q969T7 in the cytosol. usage_prot_Q969T7, no gene assigned.
- prot_pool -> prot_P11086 in the cytosol. usage_prot_P11086, no gene assigned.
- prot_pool -> prot_O43688 in the cytosol. usage_prot_O43688, no gene assigned.
- prot_pool -> prot_P17858 in the cytosol. usage_prot_P17858, no gene assigned.
- prot_pool -> prot_Q6ZNR0 in the cytosol. usage_prot_Q6ZNR0, no gene assigned.
- prot_pool -> prot_Q9NTG7 in the cytosol. usage_prot_Q9NTG7, no gene assigned.
- prot_pool -> prot_Q32M88 in the cytosol. usage_prot_Q32M88, no gene assigned.
- prot_pool -> prot_P00441 in the cytosol. usage_prot_P00441, no gene assigned.
- prot_pool -> prot_Q01959 in the cytosol. usage_prot_Q01959, no gene assigned.
- prot_pool -> prot_Q9BZG2 in the cytosol. usage_prot_Q9BZG2, no gene assigned.
- prot_pool -> prot_Q9ULW8 in the cytosol. usage_prot_Q9ULW8, no gene assigned.
- prot_pool -> prot_Q9ULC6 in the cytosol. usage_prot_Q9ULC6, no gene assigned.
- prot_pool -> prot_P52209 in the cytosol. usage_prot_P52209, no gene assigned.
- prot_pool -> prot_P22694 in the cytosol. usage_prot_P22694, no gene assigned.
- prot_pool -> prot_Q92643 in the cytosol. usage_prot_Q92643, no gene assigned.
- prot_pool -> prot_Q96A70 in the cytosol. usage_prot_Q96A70, no gene assigned.
- prot_pool -> prot_P13584 in the cytosol. usage_prot_P13584, no gene assigned.
- prot_pool -> prot_P49189 in the cytosol. usage_prot_P49189, no gene assigned.
- prot_pool -> prot_P05026 in the cytosol. usage_prot_P05026, no gene assigned.
- prot_pool -> prot_Q9Y5B8 in the cytosol. usage_prot_Q9Y5B8, no gene assigned.
- prot_pool -> prot_Q9BZX2 in the cytosol. usage_prot_Q9BZX2, no gene assigned.
- prot_pool -> prot_O14880 in the cytosol. usage_prot_O14880, no gene assigned.
- prot_pool -> prot_Q96PN6 in the cytosol. usage_prot_Q96PN6, no gene assigned.
- prot_pool -> prot_P50336 in the cytosol. usage_prot_P50336, no gene assigned.
- prot_pool -> prot_Q99643 in the cytosol. usage_prot_Q99643, no gene assigned.
- prot_pool -> prot_Q9H3S5 in the cytosol. usage_prot_Q9H3S5, no gene assigned.
- prot_pool -> prot_Q86TP1 in the cytosol. usage_prot_Q86TP1, no gene assigned.
- prot_pool -> prot_Q15047 in the cytosol. usage_prot_Q15047, no gene assigned.
- prot_pool -> prot_P43235 in the cytosol. usage_prot_P43235, no gene assigned.
- prot_pool -> prot_Q9UBF8 in the cytosol. usage_prot_Q9UBF8, no gene assigned.
- prot_pool -> prot_Q99755 in the cytosol. usage_prot_Q99755, no gene assigned.
- prot_pool -> prot_Q96G23 in the cytosol. usage_prot_Q96G23, no gene assigned.
- prot_pool -> prot_P98198 in the cytosol. usage_prot_P98198, no gene assigned.
- prot_pool -> prot_Q5K4L6 in the cytosol. usage_prot_Q5K4L6, no gene assigned.
- prot_pool -> prot_P30613 in the cytosol. usage_prot_P30613, no gene assigned.
- prot_pool -> prot_Q10471 in the cytosol. usage_prot_Q10471, no gene assigned.
- prot_pool -> prot_Q8NBX0 in the cytosol. usage_prot_Q8NBX0, no gene assigned.
- prot_pool -> prot_O15121 in the cytosol. usage_prot_O15121, no gene assigned.
- prot_pool -> prot_P27987 in the cytosol. usage_prot_P27987, no gene assigned.
- prot_pool -> prot_Q16774 in the cytosol. usage_prot_Q16774, no gene assigned.
- prot_pool -> prot_Q6ZWT7 in the cytosol. usage_prot_Q6ZWT7, no gene assigned.
- prot_pool -> prot_Q96C36 in the cytosol. usage_prot_Q96C36, no gene assigned.
- prot_pool -> prot_Q14739 in the cytosol. usage_prot_Q14739, no gene assigned.
- prot_pool -> prot_P07099 in the cytosol. usage_prot_P07099, no gene assigned.
- prot_pool -> prot_Q9NVF9 in the cytosol. usage_prot_Q9NVF9, no gene assigned.
- prot_pool -> prot_Q8NEY4 in the cytosol. usage_prot_Q8NEY4, no gene assigned.
- prot_pool -> prot_Q9H221 in the cytosol. usage_prot_Q9H221, no gene assigned.
- prot_pool -> prot_P0DP24 in the cytosol. usage_prot_P0DP24, no gene assigned.
- prot_pool -> prot_Q9UHE5 in the cytosol. usage_prot_Q9UHE5, no gene assigned.
- prot_pool -> prot_O75319 in the cytosol. usage_prot_O75319, no gene assigned.
- prot_pool -> prot_Q96JF0 in the cytosol. usage_prot_Q96JF0, no gene assigned.
- prot_pool -> prot_Q8WUM9 in the cytosol. usage_prot_Q8WUM9, no gene assigned.
- prot_pool -> prot_Q9Y234 in the cytosol. usage_prot_Q9Y234, no gene assigned.
- prot_pool -> prot_O15514 in the cytosol. usage_prot_O15514, no gene assigned.
- prot_pool -> prot_Q8IUC8 in the cytosol. usage_prot_Q8IUC8, no gene assigned.
- prot_pool -> prot_Q6U841 in the cytosol. usage_prot_Q6U841, no gene assigned.
- prot_pool -> prot_Q8TCD6 in the cytosol. usage_prot_Q8TCD6, no gene assigned.
- prot_pool -> prot_Q70HW3 in the cytosol. usage_prot_Q70HW3, no gene assigned.
- prot_pool -> prot_P54922 in the cytosol. usage_prot_P54922, no gene assigned.
- prot_pool -> prot_O75891 in the cytosol. usage_prot_O75891, no gene assigned.
- prot_pool -> prot_P48728 in the cytosol. usage_prot_P48728, no gene assigned.
- prot_pool -> prot_P52824 in the cytosol. usage_prot_P52824, no gene assigned.
- prot_pool -> prot_Q9H2B4 in the cytosol. usage_prot_Q9H2B4, no gene assigned.
- prot_pool -> prot_Q3KNW5 in the cytosol. usage_prot_Q3KNW5, no gene assigned.
- prot_pool -> prot_Q86SK9 in the cytosol. usage_prot_Q86SK9, no gene assigned.
- prot_pool -> prot_Q9UHY7 in the cytosol. usage_prot_Q9UHY7, no gene assigned.
- prot_pool -> prot_P02774 in the cytosol. usage_prot_P02774, no gene assigned.
- prot_pool -> prot_Q96I23 in the cytosol. usage_prot_Q96I23, no gene assigned.
- prot_pool -> prot_Q8WTS6 in the cytosol. usage_prot_Q8WTS6, no gene assigned.
- prot_pool -> prot_Q8N4T8 in the cytosol. usage_prot_Q8N4T8, no gene assigned.
- prot_pool -> prot_Q6ZWL3 in the cytosol. usage_prot_Q6ZWL3, no gene assigned.
- prot_pool -> prot_O75380 in the cytosol. usage_prot_O75380, no gene assigned.
- prot_pool -> prot_P18405 in the cytosol. usage_prot_P18405, no gene assigned.
- prot_pool -> prot_Q6NUS8 in the cytosol. usage_prot_Q6NUS8, no gene assigned.
- prot_pool -> prot_P27986 in the cytosol. usage_prot_P27986, no gene assigned.
- prot_pool -> prot_Q93088 in the cytosol. usage_prot_Q93088, no gene assigned.
- prot_pool -> prot_O43314 in the cytosol. usage_prot_O43314, no gene assigned.
- prot_pool -> prot_Q86YV6 in the cytosol. usage_prot_Q86YV6, no gene assigned.
- prot_pool -> prot_Q9Y2C5 in the cytosol. usage_prot_Q9Y2C5, no gene assigned.
- prot_pool -> prot_Q9BW72 in the cytosol. usage_prot_Q9BW72, no gene assigned.
- prot_pool -> prot_Q13093 in the cytosol. usage_prot_Q13093, no gene assigned.
- prot_pool -> prot_P22033 in the cytosol. usage_prot_P22033, no gene assigned.
- prot_pool -> prot_Q8TB92 in the cytosol. usage_prot_Q8TB92, no gene assigned.
- prot_pool -> prot_Q9NYL5 in the cytosol. usage_prot_Q9NYL5, no gene assigned.
- prot_pool -> prot_Q9NYW8 in the cytosol. usage_prot_Q9NYW8, no gene assigned.
- prot_pool -> prot_P00533 in the cytosol. usage_prot_P00533, no gene assigned.
- prot_pool -> prot_P40926 in the cytosol. usage_prot_P40926, no gene assigned.
- prot_pool -> prot_P78330 in the cytosol. usage_prot_P78330, no gene assigned.
- prot_pool -> prot_Q9NS84 in the cytosol. usage_prot_Q9NS84, no gene assigned.
- prot_pool -> prot_Q9NX14 in the cytosol. usage_prot_Q9NX14, no gene assigned.
- prot_pool -> prot_Q15125 in the cytosol. usage_prot_Q15125, no gene assigned.
- prot_pool -> prot_O15294 in the cytosol. usage_prot_O15294, no gene assigned.
- prot_pool -> prot_P60891 in the cytosol. usage_prot_P60891, no gene assigned.
- prot_pool -> prot_Q15738 in the cytosol. usage_prot_Q15738, no gene assigned.
- prot_pool -> prot_Q8TDX6 in the cytosol. usage_prot_Q8TDX6, no gene assigned.
- prot_pool -> prot_P21281 in the cytosol. usage_prot_P21281, no gene assigned.
- prot_pool -> prot_P49675 in the cytosol. usage_prot_P49675, no gene assigned.
- prot_pool -> prot_O94903 in the cytosol. usage_prot_O94903, no gene assigned.
- prot_pool -> prot_Q8NEB5 in the cytosol. usage_prot_Q8NEB5, no gene assigned.
- prot_pool -> prot_Q9BZ95 in the cytosol. usage_prot_Q9BZ95, no gene assigned.
- prot_pool -> prot_Q8IWW8 in the cytosol. usage_prot_Q8IWW8, no gene assigned.
- prot_pool -> prot_Q8TE54 in the cytosol. usage_prot_Q8TE54, no gene assigned.
- prot_pool -> prot_Q8N8Y2 in the cytosol. usage_prot_Q8N8Y2, no gene assigned.
- prot_pool -> prot_Q14117 in the cytosol. usage_prot_Q14117, no gene assigned.
- prot_pool -> prot_P53803 in the cytosol. usage_prot_P53803, no gene assigned.
- prot_pool -> prot_Q9Y6M9 in the cytosol. usage_prot_Q9Y6M9, no gene assigned.
- prot_pool -> prot_Q6XQN6 in the cytosol. usage_prot_Q6XQN6, no gene assigned.
- prot_pool -> prot_Q9UIJ7 in the cytosol. usage_prot_Q9UIJ7, no gene assigned.
- prot_pool -> prot_Q99541 in the cytosol. usage_prot_Q99541, no gene assigned.
- prot_pool -> prot_Q5T6J7 in the cytosol. usage_prot_Q5T6J7, no gene assigned.
- prot_pool -> prot_Q13825 in the cytosol. usage_prot_Q13825, no gene assigned.
- prot_pool -> prot_Q16739 in the cytosol. usage_prot_Q16739, no gene assigned.
- prot_pool -> prot_P13716 in the cytosol. usage_prot_P13716, no gene assigned.
- prot_pool -> prot_Q9NRF9 in the cytosol. usage_prot_Q9NRF9, no gene assigned.
- prot_pool -> prot_Q8N5D6 in the cytosol. usage_prot_Q8N5D6, no gene assigned.
- prot_pool -> prot_Q9H7Z7 in the cytosol. usage_prot_Q9H7Z7, no gene assigned.
- prot_pool -> prot_O14684 in the cytosol. usage_prot_O14684, no gene assigned.
- prot_pool -> prot_Q9BXS1 in the cytosol. usage_prot_Q9BXS1, no gene assigned.
- prot_pool -> prot_Q9NRR6 in the cytosol. usage_prot_Q9NRR6, no gene assigned.
- prot_pool -> prot_Q5T2R2 in the cytosol. usage_prot_Q5T2R2, no gene assigned.
- prot_pool -> prot_O14802 in the cytosol. usage_prot_O14802, no gene assigned.
- prot_pool -> prot_P00367 in the cytosol. usage_prot_P00367, no gene assigned.
- prot_pool -> prot_P05093 in the cytosol. usage_prot_P05093, no gene assigned.
- prot_pool -> prot_P78417 in the cytosol. usage_prot_P78417, no gene assigned.
- prot_pool -> prot_Q1EHB4 in the cytosol. usage_prot_Q1EHB4, no gene assigned.
- prot_pool -> prot_Q9H6E5 in the cytosol. usage_prot_Q9H6E5, no gene assigned.
- prot_pool -> prot_Q53GQ0 in the cytosol. usage_prot_Q53GQ0, no gene assigned.
- prot_pool -> prot_Q96GX9 in the cytosol. usage_prot_Q96GX9, no gene assigned.
- prot_pool -> prot_Q13574 in the cytosol. usage_prot_Q13574, no gene assigned.
- prot_pool -> prot_Q6IB77 in the cytosol. usage_prot_Q6IB77, no gene assigned.
- prot_pool -> prot_O75387 in the cytosol. usage_prot_O75387, no gene assigned.
- prot_pool -> prot_Q9NRN7 in the cytosol. usage_prot_Q9NRN7, no gene assigned.
- prot_pool -> prot_Q7Z4N8 in the cytosol. usage_prot_Q7Z4N8, no gene assigned.
- prot_pool -> prot_Q9BX51 in the cytosol. usage_prot_Q9BX51, no gene assigned.
- prot_pool -> prot_Q3LXA3 in the cytosol. usage_prot_Q3LXA3, no gene assigned.
- prot_pool -> prot_O60427 in the cytosol. usage_prot_O60427, no gene assigned.
- prot_pool -> prot_O75038 in the cytosol. usage_prot_O75038, no gene assigned.
- prot_pool -> prot_O94766 in the cytosol. usage_prot_O94766, no gene assigned.
- prot_pool -> prot_Q8IVM8 in the cytosol. usage_prot_Q8IVM8, no gene assigned.
- prot_pool -> prot_Q01970 in the cytosol. usage_prot_Q01970, no gene assigned.
- prot_pool -> prot_O76062 in the cytosol. usage_prot_O76062, no gene assigned.
- prot_pool -> prot_P04075 in the cytosol. usage_prot_P04075, no gene assigned.
- prot_pool -> prot_P50135 in the cytosol. usage_prot_P50135, no gene assigned.
- prot_pool -> prot_Q96KN2 in the cytosol. usage_prot_Q96KN2, no gene assigned.
- prot_pool -> prot_Q9C0I1 in the cytosol. usage_prot_Q9C0I1, no gene assigned.
- prot_pool -> prot_P10515 in the cytosol. usage_prot_P10515, no gene assigned.
- prot_pool -> prot_Q03393 in the cytosol. usage_prot_Q03393, no gene assigned.
- prot_pool -> prot_P48426 in the cytosol. usage_prot_P48426, no gene assigned.
- prot_pool -> prot_Q9H0I9 in the cytosol. usage_prot_Q9H0I9, no gene assigned.
- prot_pool -> prot_Q9UPY5 in the cytosol. usage_prot_Q9UPY5, no gene assigned.
- prot_pool -> prot_Q9NWU1 in the cytosol. usage_prot_Q9NWU1, no gene assigned.
- prot_pool -> prot_Q8NFU5 in the cytosol. usage_prot_Q8NFU5, no gene assigned.
- prot_pool -> prot_Q00266 in the cytosol. usage_prot_Q00266, no gene assigned.
- prot_pool -> prot_Q93063 in the cytosol. usage_prot_Q93063, no gene assigned.
- prot_pool -> prot_O95298 in the cytosol. usage_prot_O95298, no gene assigned.
- prot_pool -> prot_Q16798 in the cytosol. usage_prot_Q16798, no gene assigned.
- prot_pool -> prot_Q96LB4 in the cytosol. usage_prot_Q96LB4, no gene assigned.
- prot_pool -> prot_Q9UKU7 in the cytosol. usage_prot_Q9UKU7, no gene assigned.
- prot_pool -> prot_P09417 in the cytosol. usage_prot_P09417, no gene assigned.
- prot_pool -> prot_Q8IVH4 in the cytosol. usage_prot_Q8IVH4, no gene assigned.
- prot_pool -> prot_P52895 in the cytosol. usage_prot_P52895, no gene assigned.
- prot_pool -> prot_Q07326 in the cytosol. usage_prot_Q07326, no gene assigned.
- prot_pool -> prot_P49441 in the cytosol. usage_prot_P49441, no gene assigned.
- prot_pool -> prot_P33121 in the cytosol. usage_prot_P33121, no gene assigned.
- prot_pool -> prot_P12235 in the cytosol. usage_prot_P12235, no gene assigned.
- prot_pool -> prot_P48775 in the cytosol. usage_prot_P48775, no gene assigned.
- prot_pool -> prot_Q09328 in the cytosol. usage_prot_Q09328, no gene assigned.
- prot_pool -> prot_P25705 in the cytosol. usage_prot_P25705, no gene assigned.
- prot_pool -> prot_Q9NQR9 in the cytosol. usage_prot_Q9NQR9, no gene assigned.
- prot_pool -> prot_Q15118 in the cytosol. usage_prot_Q15118, no gene assigned.
- prot_pool -> prot_Q13370 in the cytosol. usage_prot_Q13370, no gene assigned.
- prot_pool -> prot_P33402 in the cytosol. usage_prot_P33402, no gene assigned.
- prot_pool -> prot_Q9H5I1 in the cytosol. usage_prot_Q9H5I1, no gene assigned.
- prot_pool -> prot_Q9NV23 in the cytosol. usage_prot_Q9NV23, no gene assigned.
- prot_pool -> prot_P08237 in the cytosol. usage_prot_P08237, no gene assigned.
- prot_pool -> prot_Q4G0N4 in the cytosol. usage_prot_Q4G0N4, no gene assigned.
- prot_pool -> prot_Q8N335 in the cytosol. usage_prot_Q8N335, no gene assigned.
- prot_pool -> prot_Q8TE04 in the cytosol. usage_prot_Q8TE04, no gene assigned.
- prot_pool -> prot_O95749 in the cytosol. usage_prot_O95749, no gene assigned.
- prot_pool -> prot_Q8TDX5 in the cytosol. usage_prot_Q8TDX5, no gene assigned.
- prot_pool -> prot_Q8NF37 in the cytosol. usage_prot_Q8NF37, no gene assigned.
- prot_pool -> prot_P49247 in the cytosol. usage_prot_P49247, no gene assigned.
- prot_pool -> prot_Q9NXF8 in the cytosol. usage_prot_Q9NXF8, no gene assigned.
- prot_pool -> prot_P52429 in the cytosol. usage_prot_P52429, no gene assigned.
- prot_pool -> prot_Q7LGA3 in the cytosol. usage_prot_Q7LGA3, no gene assigned.
- prot_pool -> prot_Q9Y663 in the cytosol. usage_prot_Q9Y663, no gene assigned.
- prot_pool -> prot_A0PJK1 in the cytosol. usage_prot_A0PJK1, no gene assigned.
- prot_pool -> prot_Q9Y6K8 in the cytosol. usage_prot_Q9Y6K8, no gene assigned.
- prot_pool -> prot_Q7L1S5 in the cytosol. usage_prot_Q7L1S5, no gene assigned.
- prot_pool -> prot_Q8IU89 in the cytosol. usage_prot_Q8IU89, no gene assigned.
- prot_pool -> prot_Q9H3Q3 in the cytosol. usage_prot_Q9H3Q3, no gene assigned.
- prot_pool -> prot_O14638 in the cytosol. usage_prot_O14638, no gene assigned.
- prot_pool -> prot_P48201 in the cytosol. usage_prot_P48201, no gene assigned.
- prot_pool -> prot_Q14123 in the cytosol. usage_prot_Q14123, no gene assigned.
- prot_pool -> prot_P18859 in the cytosol. usage_prot_P18859, no gene assigned.
- prot_pool -> prot_Q9NUB1 in the cytosol. usage_prot_Q9NUB1, no gene assigned.
- prot_pool -> prot_Q7Z449 in the cytosol. usage_prot_Q7Z449, no gene assigned.
- prot_pool -> prot_Q5TCS8 in the cytosol. usage_prot_Q5TCS8, no gene assigned.
- prot_pool -> prot_P21283 in the cytosol. usage_prot_P21283, no gene assigned.
- prot_pool -> prot_Q8N4L2 in the cytosol. usage_prot_Q8N4L2, no gene assigned.
- prot_pool -> prot_Q9NUQ2 in the cytosol. usage_prot_Q9NUQ2, no gene assigned.
- prot_pool -> prot_Q9BTU6 in the cytosol. usage_prot_Q9BTU6, no gene assigned.
- prot_pool -> prot_P53985 in the cytosol. usage_prot_P53985, no gene assigned.
- prot_pool -> prot_Q9UM01 in the cytosol. usage_prot_Q9UM01, no gene assigned.
- prot_pool -> prot_P50443 in the cytosol. usage_prot_P50443, no gene assigned.
- prot_pool -> prot_Q9UI40 in the cytosol. usage_prot_Q9UI40, no gene assigned.
- prot_pool -> prot_Q8TE99 in the cytosol. usage_prot_Q8TE99, no gene assigned.
- prot_pool -> prot_P40145 in the cytosol. usage_prot_P40145, no gene assigned.
- prot_pool -> prot_P06133 in the cytosol. usage_prot_P06133, no gene assigned.
- prot_pool -> prot_P55263 in the cytosol. usage_prot_P55263, no gene assigned.
- prot_pool -> prot_P27707 in the cytosol. usage_prot_P27707, no gene assigned.
- prot_pool -> prot_Q13508 in the cytosol. usage_prot_Q13508, no gene assigned.
- prot_pool -> prot_O00337 in the cytosol. usage_prot_O00337, no gene assigned.
- prot_pool -> prot_P56378 in the cytosol. usage_prot_P56378, no gene assigned.
- prot_pool -> prot_P51993 in the cytosol. usage_prot_P51993, no gene assigned.
- prot_pool -> prot_P14927 in the cytosol. usage_prot_P14927, no gene assigned.
- prot_pool -> prot_P48651 in the cytosol. usage_prot_P48651, no gene assigned.
- prot_pool -> prot_P68104 in the cytosol. usage_prot_P68104, no gene assigned.
- prot_pool -> prot_Q2TB90 in the cytosol. usage_prot_Q2TB90, no gene assigned.
- prot_pool -> prot_P19367 in the cytosol. usage_prot_P19367, no gene assigned.
- prot_pool -> prot_Q9C0B5 in the cytosol. usage_prot_Q9C0B5, no gene assigned.
- prot_pool -> prot_Q8WU03 in the cytosol. usage_prot_Q8WU03, no gene assigned.
- prot_pool -> prot_Q96HA8 in the cytosol. usage_prot_Q96HA8, no gene assigned.
- prot_pool -> prot_P15735 in the cytosol. usage_prot_P15735, no gene assigned.
- prot_pool -> prot_Q02221 in the cytosol. usage_prot_Q02221, no gene assigned.
- prot_pool -> prot_Q01415 in the cytosol. usage_prot_Q01415, no gene assigned.
- prot_pool -> prot_Q8NFL0 in the cytosol. usage_prot_Q8NFL0, no gene assigned.
- prot_pool -> prot_Q96AB6 in the cytosol. usage_prot_Q96AB6, no gene assigned.
- prot_pool -> prot_Q9BZQ4 in the cytosol. usage_prot_Q9BZQ4, no gene assigned.
- prot_pool -> prot_Q01814 in the cytosol. usage_prot_Q01814, no gene assigned.
- prot_pool -> prot_P30531 in the cytosol. usage_prot_P30531, no gene assigned.
- prot_pool -> prot_P23786 in the cytosol. usage_prot_P23786, no gene assigned.
- prot_pool -> prot_Q9BTZ2 in the cytosol. usage_prot_Q9BTZ2, no gene assigned.
- prot_pool -> prot_Q16842 in the cytosol. usage_prot_Q16842, no gene assigned.
- prot_pool -> prot_Q8N0W3 in the cytosol. usage_prot_Q8N0W3, no gene assigned.
- prot_pool -> prot_P51690 in the cytosol. usage_prot_P51690, no gene assigned.
- prot_pool -> prot_Q4L235 in the cytosol. usage_prot_Q4L235, no gene assigned.
- prot_pool -> prot_O75912 in the cytosol. usage_prot_O75912, no gene assigned.
- prot_pool -> prot_O95436 in the cytosol. usage_prot_O95436, no gene assigned.
- prot_pool -> prot_Q9NVE7 in the cytosol. usage_prot_Q9NVE7, no gene assigned.
- prot_pool -> prot_Q99487 in the cytosol. usage_prot_Q99487, no gene assigned.
- prot_pool -> prot_Q92935 in the cytosol. usage_prot_Q92935, no gene assigned.
- prot_pool -> prot_Q96FL9 in the cytosol. usage_prot_Q96FL9, no gene assigned.
- prot_pool -> prot_P32754 in the cytosol. usage_prot_P32754, no gene assigned.
- prot_pool -> prot_P47989 in the cytosol. usage_prot_P47989, no gene assigned.
- prot_pool -> prot_Q8WWT9 in the cytosol. usage_prot_Q8WWT9, no gene assigned.
- prot_pool -> prot_Q96HN2 in the cytosol. usage_prot_Q96HN2, no gene assigned.
- prot_pool -> prot_O43286 in the cytosol. usage_prot_O43286, no gene assigned.
- prot_pool -> prot_P48052 in the cytosol. usage_prot_P48052, no gene assigned.
- prot_pool -> prot_Q8WXQ8 in the cytosol. usage_prot_Q8WXQ8, no gene assigned.
- prot_pool -> prot_P16118 in the cytosol. usage_prot_P16118, no gene assigned.
- prot_pool -> prot_P22557 in the cytosol. usage_prot_P22557, no gene assigned.
- prot_pool -> prot_Q86UL3 in the cytosol. usage_prot_Q86UL3, no gene assigned.
- prot_pool -> prot_Q9BZM2 in the cytosol. usage_prot_Q9BZM2, no gene assigned.
- prot_pool -> prot_P32320 in the cytosol. usage_prot_P32320, no gene assigned.
- prot_pool -> prot_O60512 in the cytosol. usage_prot_O60512, no gene assigned.
- prot_pool -> prot_O75306 in the cytosol. usage_prot_O75306, no gene assigned.
- prot_pool -> prot_Q8WWX8 in the cytosol. usage_prot_Q8WWX8, no gene assigned.
- prot_pool -> prot_Q9BVK2 in the cytosol. usage_prot_Q9BVK2, no gene assigned.
- prot_pool -> prot_O43426 in the cytosol. usage_prot_O43426, no gene assigned.
- prot_pool -> prot_P22102 in the cytosol. usage_prot_P22102, no gene assigned.
- prot_pool -> prot_P05496 in the cytosol. usage_prot_P05496, no gene assigned.
- prot_pool -> prot_P16152 in the cytosol. usage_prot_P16152, no gene assigned.
- prot_pool -> prot_O75828 in the cytosol. usage_prot_O75828, no gene assigned.
- prot_pool -> prot_P50747 in the cytosol. usage_prot_P50747, no gene assigned.
- prot_pool -> prot_Q9BRR6 in the cytosol. usage_prot_Q9BRR6, no gene assigned.
- prot_pool -> prot_Q86XP0 in the cytosol. usage_prot_Q86XP0, no gene assigned.
- prot_pool -> prot_Q9UM07 in the cytosol. usage_prot_Q9UM07, no gene assigned.
- prot_pool -> prot_Q9UHQ9 in the cytosol. usage_prot_Q9UHQ9, no gene assigned.
- prot_pool -> prot_Q6NT32 in the cytosol. usage_prot_Q6NT32, no gene assigned.
- prot_pool -> prot_P52789 in the cytosol. usage_prot_P52789, no gene assigned.
- prot_pool -> prot_P30038 in the cytosol. usage_prot_P30038, no gene assigned.
- prot_pool -> prot_Q9P2P6 in the cytosol. usage_prot_Q9P2P6, no gene assigned.
- prot_pool -> prot_Q13564 in the cytosol. usage_prot_Q13564, no gene assigned.
- prot_pool -> prot_P12821 in the cytosol. usage_prot_P12821, no gene assigned.
- prot_pool -> prot_Q96N76 in the cytosol. usage_prot_Q96N76, no gene assigned.
- prot_pool -> prot_Q13363 in the cytosol. usage_prot_Q13363, no gene assigned.
- prot_pool -> prot_Q8WTX9 in the cytosol. usage_prot_Q8WTX9, no gene assigned.
- prot_pool -> prot_P61421 in the cytosol. usage_prot_P61421, no gene assigned.
- prot_pool -> prot_P20594 in the cytosol. usage_prot_P20594, no gene assigned.
- prot_pool -> prot_Q9Y223 in the cytosol. usage_prot_Q9Y223, no gene assigned.
- prot_pool -> prot_P0DP25 in the cytosol. usage_prot_P0DP25, no gene assigned.
- prot_pool -> prot_P45844 in the cytosol. usage_prot_P45844, no gene assigned.
- prot_pool -> prot_P57057 in the cytosol. usage_prot_P57057, no gene assigned.
- prot_pool -> prot_O76083 in the cytosol. usage_prot_O76083, no gene assigned.
- prot_pool -> prot_P56181 in the cytosol. usage_prot_P56181, no gene assigned.
- prot_pool -> prot_P35520 in the cytosol. usage_prot_P35520, no gene assigned.
- prot_pool -> prot_O00764 in the cytosol. usage_prot_O00764, no gene assigned.
- prot_pool -> prot_P11413 in the cytosol. usage_prot_P11413, no gene assigned.
- prot_pool -> prot_Q9NRZ7 in the cytosol. usage_prot_Q9NRZ7, no gene assigned.
- prot_pool -> prot_O95954 in the cytosol. usage_prot_O95954, no gene assigned.
- prot_pool -> prot_P48449 in the cytosol. usage_prot_P48449, no gene assigned.
- prot_pool -> prot_Q969X2 in the cytosol. usage_prot_Q969X2, no gene assigned.
- prot_pool -> prot_Q8NBN7 in the cytosol. usage_prot_Q8NBN7, no gene assigned.
- prot_pool -> prot_Q96GR4 in the cytosol. usage_prot_Q96GR4, no gene assigned.
- prot_pool -> prot_Q6YFQ2 in the cytosol. usage_prot_Q6YFQ2, no gene assigned.
- prot_pool -> prot_Q8NFF5 in the cytosol. usage_prot_Q8NFF5, no gene assigned.
- prot_pool -> prot_P14324 in the cytosol. usage_prot_P14324, no gene assigned.
- prot_pool -> prot_P08684 in the cytosol. usage_prot_P08684, no gene assigned.
- prot_pool -> prot_P24462 in the cytosol. usage_prot_P24462, no gene assigned.
- prot_pool -> prot_P15538 in the cytosol. usage_prot_P15538, no gene assigned.
- prot_pool -> prot_P52790 in the cytosol. usage_prot_P52790, no gene assigned.
- prot_pool -> prot_Q9UQ53 in the cytosol. usage_prot_Q9UQ53, no gene assigned.
- prot_pool -> prot_P49585 in the cytosol. usage_prot_P49585, no gene assigned.
- prot_pool -> prot_Q02338 in the cytosol. usage_prot_Q02338, no gene assigned.
- prot_pool -> prot_P24310 in the cytosol. usage_prot_P24310, no gene assigned.
- prot_pool -> prot_Q15067 in the cytosol. usage_prot_Q15067, no gene assigned.
- prot_pool -> prot_Q8N159 in the cytosol. usage_prot_Q8N159, no gene assigned.
- prot_pool -> prot_Q8N3E9 in the cytosol. usage_prot_Q8N3E9, no gene assigned.
- prot_pool -> prot_Q96PC2 in the cytosol. usage_prot_Q96PC2, no gene assigned.
- prot_pool -> prot_P16050 in the cytosol. usage_prot_P16050, no gene assigned.
- prot_pool -> prot_Q9Y2Y1 in the cytosol. usage_prot_Q9Y2Y1, no gene assigned.
- prot_pool -> prot_Q96QI5 in the cytosol. usage_prot_Q96QI5, no gene assigned.
- prot_pool -> prot_Q9Y303 in the cytosol. usage_prot_Q9Y303, no gene assigned.
- prot_pool -> prot_O60503 in the cytosol. usage_prot_O60503, no gene assigned.
- prot_pool -> prot_Q9UQ49 in the cytosol. usage_prot_Q9UQ49, no gene assigned.
- prot_pool -> prot_Q7L266 in the cytosol. usage_prot_Q7L266, no gene assigned.
- prot_pool -> prot_Q5TCH4 in the cytosol. usage_prot_Q5TCH4, no gene assigned.
- prot_pool -> prot_P30085 in the cytosol. usage_prot_P30085, no gene assigned.
- prot_pool -> prot_O00341 in the cytosol. usage_prot_O00341, no gene assigned.
- prot_pool -> prot_Q8WXI4 in the cytosol. usage_prot_Q8WXI4, no gene assigned.
- prot_pool -> prot_O14495 in the cytosol. usage_prot_O14495, no gene assigned.
- prot_pool -> prot_Q5SY16 in the cytosol. usage_prot_Q5SY16, no gene assigned.
- prot_pool -> prot_P27144 in the cytosol. usage_prot_P27144, no gene assigned.
- prot_pool -> prot_O95154 in the cytosol. usage_prot_O95154, no gene assigned.
- prot_pool -> prot_O75911 in the cytosol. usage_prot_O75911, no gene assigned.
- prot_pool -> prot_P05186 in the cytosol. usage_prot_P05186, no gene assigned.
- prot_pool -> prot_O43825 in the cytosol. usage_prot_O43825, no gene assigned.
- prot_pool -> prot_P35573 in the cytosol. usage_prot_P35573, no gene assigned.
- prot_pool -> prot_Q9UBQ6 in the cytosol. usage_prot_Q9UBQ6, no gene assigned.
- prot_pool -> prot_O95861 in the cytosol. usage_prot_O95861, no gene assigned.
- prot_pool -> prot_Q9NPH0 in the cytosol. usage_prot_Q9NPH0, no gene assigned.
- prot_pool -> prot_P46952 in the cytosol. usage_prot_P46952, no gene assigned.
- prot_pool -> prot_Q8NCR0 in the cytosol. usage_prot_Q8NCR0, no gene assigned.
- prot_pool -> prot_Q8IWX5 in the cytosol. usage_prot_Q8IWX5, no gene assigned.
- prot_pool -> prot_O60760 in the cytosol. usage_prot_O60760, no gene assigned.
- prot_pool -> prot_P29803 in the cytosol. usage_prot_P29803, no gene assigned.
- prot_pool -> prot_P25774 in the cytosol. usage_prot_P25774, no gene assigned.
- prot_pool -> prot_Q8TDQ7 in the cytosol. usage_prot_Q8TDQ7, no gene assigned.
- prot_pool -> prot_P05187 in the cytosol. usage_prot_P05187, no gene assigned.
- prot_pool -> prot_P10696 in the cytosol. usage_prot_P10696, no gene assigned.
- prot_pool -> prot_P09923 in the cytosol. usage_prot_P09923, no gene assigned.
- prot_pool -> prot_Q15126 in the cytosol. usage_prot_Q15126, no gene assigned.
- prot_pool -> prot_Q9Y5L5 in the cytosol. usage_prot_Q9Y5L5, no gene assigned.